AGORA2 Bdellovibrio bacteriovorus HD100: Vitamin B12 metabolism
Organism: Bdellovibrio bacteriovorus HD100
9 reactions and 1 gene.

reaction | equation | compartment | EC | gene rule | PMID
CBIAT: Cobinamide adenyltransferase | ATP + Cobinamide + H+ <=> Adenosyl cobinamide + triphosphate(5-) | cytosol | 2.5.1.17 | - | -
ADOCBIK: Adenosyl cobinamide kinase | Adenosyl cobinamide + ATP => Adenosyl cobinamide phosphate + ADP + H+ | cytosol | 2.7.1.156 | - | -
ACBIPGT: Adenosyl cobinamide phosphate guanyltransferase | Adenosyl cobinamide phosphate + GTP + H+ => Adenosine-GDP-cobinamide + Diphosphate | cytosol | 2.7.1.156 | - | -
ADOCBLS: Adenosylcobalamin 5-phosphate synthase | Adenosine-GDP-cobinamide + N1-(alpha-D-ribosyl)-5,6-dimethylbenzimidazole => Adenosylcobalamin + GMP + H+ | cytosol | 3.1.3.73 | - | -
CPPPGO2: Oxygen Independent coproporphyrinogen-III oxidase | 2 S-Adenosyl-L-methionine + Coproporphyrinogen III => 2 CO2 + 2 5-Deoxyadenosine + 2 L-methionine + Protoporphyrinogen IX | cytosol | 1.3.99.22 | hemN | -
RZ5PP: alpha-ribazole 5-phosphate phosphatase | N1-(5-Phospho-alpha-D-ribosyl)-5,6-dimethylbenzimidazole + H2O => phosphate + N1-(alpha-D-ribosyl)-5,6-dimethylbenzimidazole | cytosol | 3.1.3.- | - | -
UPP3MT: uroporphyrinogen methyltransferase | 2 S-Adenosyl-L-methionine + Uroporphyrinogen III => 2 S-Adenosyl-L-homocysteine + dihydrosirohydrochlorin + H+ | cytosol | 2.1.1.107 | - | -
SHCHD2: sirohydrochlorin dehydrogenase (NAD) | dihydrosirohydrochlorin + NAD+ => H+ + NADH + sirohydrochlorin | cytosol | 1.3.1.76, 2.1.1.107 | - | -
SHCHF: sirohydrochlorin ferrochelatase | Fe2+ + sirohydrochlorin => 3 H+ + Siroheme | cytosol | 2.1.1.107, 1.3.1.76, 4.99.1.4 | - | -